al1_transposed_filled_constrained (YahyaFarooqi/AntiGEM), a genome-scale metabolic model of Bacillus subtilis subsp. subtilis str. 168: subsystems with one or two reactions
The model file names no subsystems; reactions are grouped by the subsystem or pathway that their identifiers have in BiGG, VMH, KEGG or MetaCyc, so a group may be only a fragment of its pathway.

Ubiquinone and other terpenoid-quinone biosynthesis
1. 2 succinyl 6 hydroxy 2 4 cyclohexadiene 1 carboxylate synthase (2S6HCCi), EC 4.1.1.71, 4.2.99.20, 2.5.1.64, 2.2.1.9, 4.1.3.-
   2-Oxoglutarate + H+ + Isochorismate -> 2-Succinyl-6-hydroxy-2,4-cyclohexadiene-1-carboxylate + CO2 + Pyruvate  (cytosol)
   Genes: menD

Methane metabolism
1. Formate dehydrogenase (FDH), EC 1.2.1.2
   Formate + Nicotinamide adenine dinucleotide -> CO2 + Nicotinamide adenine dinucleotide - reduced  (cytosol)
   Genes: (fdhD and yjgC) or (fdhD and yrhE) or (fdhD and yoaE)

Fructose and mannose metabolism
1. D Fructose 1 phosphate D glyceraldehyde 3 phosphate lyase (FBA2), EC 4.1.2.13
   D-Fructose 1-phosphate <-> Dihydroxyacetone phosphate + D-Glyceraldehyde  (cytosol)
   Genes: fbaA or iolJ

Pyruvate metabolism
1. Acetate kinase (ACKr), EC 2.7.2.15, 2.7.2.1
   Acetate + ATP <-> Acetyl phosphate + ADP  (cytosol)
   Genes: ackA
2. Phosphotransacetylase (PTAr), EC 2.3.1.8
   Acetyl-CoA + Phosphate -> Acetyl phosphate + Coenzyme A  (cytosol)
   Genes: pta

Carbohydrate Metabolism
1. Acetolactate decarboxylase (ACLDC), EC 4.1.1.5
   (S)-2-Acetolactate + H+ -> R Acetoin + CO2  (cytosol)
   Genes: alsD

Sulfur metabolism
1. Adenosine 5'-phosphosulfate reductase; (APSR), EC 1.8.4.10
   Adenosine 5'-phosphosulfate + Reduced thioredoxin -> AMP + 2 H+ + Sulfite + Oxidized thioredoxin  (cytosol)
   Genes: cysH

Alternate Carbon, Butanediol Metabolism
1. Acetoin dehydrogenase (ACTD2)
   R Acetoin + Coenzyme A + Nicotinamide adenine dinucleotide -> Acetaldehyde + Acetyl-CoA + H+ + Nicotinamide adenine dinucleotide - reduced  (cytosol)
   Genes: (acuA and acuB and acuC) or (acoA and acoB and acoC and acoL)

Coenzymes and prosthetic groups
1. 1 4 dihydroxy 2 naphthoate octaprenyltransferase (DHNAOT7)
   1,4-Dihydroxy-2-naphthoate + All-trans-Heptaprenyl diphosphate + Nicotinamide adenine dinucleotide -> 2 Demethylmenaquinone 7 + CO2 + Nicotinamide adenine dinucleotide - reduced + Diphosphate  (cytosol)
   Genes: menA Closed in the default model.
2. S adenosylmethione2 demthylmenaquinone methyltransferase  menaquinone 7 (AMMQT7)
   2 Demethylmenaquinone 7 + S-Adenosyl-L-methionine + Nicotinamide adenine dinucleotide phosphate - reduced -> S-Adenosyl-L-homocysteine + Menaquinol 7 + Nicotinamide adenine dinucleotide phosphate  (cytosol)
   Genes: menG

Purine metabolism (De novo)
1. Phosphoribosylaminoimidazole carboxylase  ATP dependent (AIRC1)
   5-amino-1-(5-phospho-D-ribosyl)imidazole + ATP + CO2 + H2O <-> 5-amino-1-(5-phospho-D-ribosyl)imidazole-4-carboxylate + ADP + 2 H+ + Phosphate  (cytosol)
   Genes: purE and purK

Biomass and maintenance functions
1. ATP maintenance requirement (ATPM), EC 3.6.1.5, 3.6.3.34, 3.6.3.20, 3.6.3.53, 3.6.3.8, 3.6.3.32, 3.6.4.12, 3.6.3.48, 3.6.3.40, 3.6.3.9, 3.6.3.23, 3.6.3.22, 3.6.3.54, 3.6.3.1, 3.6.1.8, 3.6.3.29, 3.6.3.17, 3.6.3.50, 3.6.3.39, 3.6.3.19, 3.6.3.4, 3.6.3.35, 3.6.3.16, 3.6.4.4, 3.6.3.37, 3.6.4.8, 3.6.3.31, 3.6.3.6, 3.6.4.5, 3.6.3.52, 3.6.3.2, 3.6.3.14, 3.6.3.51, 3.6.3.25, 3.6.3.38, 3.6.3.33, 3.6.3.43, 3.6.4.10, 3.6.4.13, 3.6.3.3, 3.6.3.10, 3.6.3.24, 3.6.3.44, 3.6.3.15, 3.6.3.5, 3.6.1.3, 3.6.1.15, 3.6.4.2, 3.6.4.3, 3.6.3.42, 3.6.3.11, 3.6.3.28, 3.6.3.30, 3.6.4.1, 3.6.4.11, 3.6.3.47, 3.6.4.6, 3.6.3.36, 3.6.3.21, 3.6.3.12, 3.6.3.18, 3.6.3.26, 3.6.3.27, 3.6.3.7, 3.6.4.9, 3.6.4.7, 3.6.3.46, 3.6.3.41, 3.6.3.49
   ATP + H2O -> ADP + H+ + Phosphate  (cytosol)
2. B subtilis biomass  demand (BIOMASS_BS_10)
   0.000367 10-Formyltetrahydrofolate + 0.266902 L-Alanine + 0.00467 AMP + 0.193021 L-Arginine + 0.147987 L-Asparagine + 0.148014 L-Aspartate + 105.053 ATP + 0.003205 Calcium + 5e-06 Cardiolipin B subtilis + 0.000251 CDP + 0.001042 CMP + 0.038902 CTP + 0.05699 L-Cysteine + 0.00011 Diglucosyl 1 2 diacylglycerol + 0.022982 DATP + 0.01738 DCTP + 0.017398 DGTP + 0.022899 DTTP + 0.00345 Iron (Fe3+) + 0.00018 GDP + 0.260335 L-Glutamine + 0.260378 L-Glutamate + 0.408288 Glycine + 0.000503 GMP + 0.003624 Glycerol teichoic acid n45 unlinked unsubstituted + 0.002347 Glycerol teichoic acid n45 unlinked D ala substituted + 0.001819 Glycerol teichoic acid n45 unlinked glucose substituted + 0.062667 GTP + 105 H2O + 0.081739 L-Histidine + 0.269905 L-Isoleucine + 0.706312 Potassium + 0.346445 L-Leucine + 7e-06 Lipoteichoic acid n24 linked glucose substituted + 6e-06 Lipoteichoic acid n24 linked N acetyl D glucosamine + 1.8e-05 Lipoteichoic acid n24 linked D alanine substituted + 1.5e-05 Lipoteichoic acid n24 linked unsubstituted + 0.323093 L-Lysine + 2.2e-05 Lysylphophatidylglycerol + 8.6e-05 Monoglucosyl 1 2 diacylglycerol + 0.113326 L-Methionine + 0.101714 Magnesium + 0.000266 Menaquinol 7 + 0.016164 Nicotinamide adenine dinucleotide + 0.000934 Nicotinamide adenine dinucleotide phosphate + 0.000216 Nicotinamide adenine dinucleotide phosphate - reduced + 0.101817 Peptidoglycan subunit of Bacillus subtilis + 0.000176 Phosphatidylglycerol B subtils + 0.175939 L-Phenylalanine + 0.000918 Diphosphate + 0.160642 L-Proline + 0.00056 Phosphatidylethanolamine B subtilis + 0.216213 L-Serine + 6.6e-05 Triglucosyl 1 2 diacylglycerol + 0.003112 Minor teichoic acid acetylgalactosamine glucose phosphate n30 + 0.186317 L-Threonine + 0.054336 L-Tryptophan + 0.110824 L-Tyrosine + 0.041501 UTP + 0.306734 L-Valine -> 104.997 ADP + 105 H+ + 104.986 Phosphate  (cytosol) Closed in the default model.

Glycerolipid metabolism
1. Alcohol dehydrogenase  glycerol  NADP (ALCD19y), EC 1.1.1.372, 1.1.1.72, 1.1.1.21, 1.1.1.2
   D-Glyceraldehyde + H+ + Nicotinamide adenine dinucleotide phosphate - reduced -> Glycerol + Nicotinamide adenine dinucleotide phosphate  (cytosol)
   Genes: akrN or iolS Closed in the default model.

Oxidative Phosphorylation
1. ATP synthase (four protons for one ATP) (ATPS4r), EC 3.6.3.14
   ADP [cytosol] + 4 H+ [extracellular space] + Phosphate [cytosol] -> ATP [cytosol] + H2O [cytosol] + 3 H+ [cytosol]
   Genes: atpI and atpB and atpE and atpF and atpH and atpA and atpG and atpD and atpC
2. Thioredoxin reductase (NADPH) (TRDR), EC 1.8.1.9, 1.6.4.5
   H+ + Nicotinamide adenine dinucleotide phosphate - reduced + Oxidized thioredoxin -> Nicotinamide adenine dinucleotide phosphate + Reduced thioredoxin  (cytosol)
   Genes: trxB or trxBB or ffoR Closed in the default model.

Nucleotide Metabolism
1. CTP synthase  NH3 (CTPS1), EC 6.3.4.2
   ATP + Ammonium + UTP -> ADP + CTP + 2 H+ + Phosphate  (cytosol)
   Genes: pyrG Closed in the default model.
2. 5-Methylcytosine aminohydrolase (MCSNAH), EC 3.5.4.1
   5-Methylcytosine + H2O + H+ -> Ammonium + Thymine  (cytosol)
   Genes: tadA

ROS Detoxification
1. Catalase (CAT), EC 1.11.1.21, 1.11.1.6
   2 Hydrogen peroxide -> 2 H2O + O2  (cytosol)
   Genes: katA or katE or katX

Cholesterol metabolism
1. Farnesyltranstransferase (FRTT), EC 2.5.1.29
   Farnesyl diphosphate + Isopentenyl diphosphate -> Geranylgeranyl diphosphate + Diphosphate  (cytosol) Closed in the default model.

Purine metabolism
1. Deoxyguanosine kinase (DGNSK), EC 2.7.1.74, 2.7.1.145, 2.7.1.113
   ATP + Deoxyguanosine -> ADP + DGMP + H+  (cytosol)
   Genes: dgk Closed in the default model.

Terpenoid backbone biosynthesis
1. Geranylgeranyltranstransferase (GGTT), EC 2.5.1.81
   Geranylgeranyl diphosphate + Isopentenyl diphosphate -> All trans Pentaprenyl diphosphate + Diphosphate  (cytosol) Closed in the default model.
2. Trans pentaprenyltranstransferase (PPTT), EC 2.5.1.-
   Isopentenyl diphosphate + All trans Pentaprenyl diphosphate -> All trans Hexaprenyl diphosphate + Diphosphate  (cytosol) Closed in the default model.

Folate biosynthesis
1. Dihydroneopterin aldolase (DHNPA_1)
   Dihydroneopterin -> 2 Amino 4 hydroxy 6 hydroxymethyl 7 8 dihydropteridine + Glycolaldehyde  (cytosol)
   Genes: folB Closed in the default model.

Butanoate metabolism
1. HCO3 equilibration reaction (HCO3E), EC 4.2.1.1
   H+ + Bicarbonate -> CO2 + H2O  (cytosol)

Teichoic acid biosynthesis
1. Glycerol-3-phosphate cytidylyltransferase (G3PCT), EC 2.7.7.39
   CTP + Glycerol 3-phosphate + H+ -> CDPglycerol + Diphosphate  (cytosol)
   Genes: tagD Closed in the default model.
2. Trans-hexaprenyltranstransferase (HEXTT), EC 2.5.1.-
   All trans Hexaprenyl diphosphate + Isopentenyl diphosphate -> All-trans-Heptaprenyl diphosphate + Diphosphate  (cytosol)
   Genes: hepS and hepT Closed in the default model.

Glycerophospholipid metabolism
1. Glycerol 3 phosphate dehydrogenase  NAD (G3PD1ir), EC 1.1.1.8, 1.1.1.94
   Glycerol 3-phosphate + Nicotinamide adenine dinucleotide -> Dihydroxyacetone phosphate + H+ + Nicotinamide adenine dinucleotide - reduced  (cytosol)
   Genes: gpsA

Glutamate metabolism
1. Glutamine synthetase (GLNS), EC 6.3.1.2
   ATP + L-Glutamate + Ammonium <-> ADP + L-Glutamine + H+ + Phosphate  (cytosol)
   Genes: glnA
2. Glutamate dehydrogenase  NAD (GLUDxi), EC 1.4.1.3, 1.4.1.2, 1.4.1.4
   L-Glutamate + H2O + Nicotinamide adenine dinucleotide -> 2-Oxoglutarate + H+ + Nicotinamide adenine dinucleotide - reduced + Ammonium  (cytosol)
   Genes: gudB or rocG

Glyoxylate and dicarboxylate metabolism
1. Glycolate oxidase (GLYCTO1), EC 1.1.3.15
   Glycolate + O2 -> Glyoxylate + Hydrogen peroxide  (cytosol)
   Genes: glcD Closed in the default model.
2. Glyoxylate oxidase (GLXO1)
   Glyoxylate + H2O + Nicotinamide adenine dinucleotide -> 2 H+ + Nicotinamide adenine dinucleotide - reduced + Oxalate  (cytosol)
   Genes: dhaS or aldY or aldX Closed in the default model.

Anaplerotic Reactions
1. Malic enzyme (NADP) (ME2), EC 1.1.1.40
   L-Malate + Nicotinamide adenine dinucleotide phosphate -> CO2 + Nicotinamide adenine dinucleotide phosphate - reduced + Pyruvate  (cytosol)
   Genes: maeB
2. Inorganic diphosphatase (PPA), EC 3.6.1.1
   H2O + Diphosphate -> H+ + 2 Phosphate  (cytosol)
   Genes: ppaC

Pyrimidine metabolism
1. Pyrimidine-nucleoside phosphorylase (cytosine) (PYNP1), EC 2.4.2.2
   Cytosine + Alpha-D-Ribose 1-phosphate -> Cytidine + Phosphate  (cytosol)
   Genes: pdp Closed in the default model.

Nucleotides
1. Sulfate adenylyltransferase (SADT), EC 2.7.7.4
   Adenosine 5'-phosphosulfate + Diphosphate -> ATP + H+ + Sulfate  (cytosol)
   Genes: sat

Carbohydrates and related molecules
1. Succinate dehydrogenase (SUCD5_BS)
   Flavin adenine dinucleotide reduced [cytosol] + 2 H+ [extracellular space] + Menaquinone 7 [cytosol] -> Flavin adenine dinucleotide oxidized [cytosol] + 2 H+ [cytosol] + Menaquinol 7 [cytosol]
   Genes: sdhC and sdhA and sdhB

Phosphate and sulfur
1. Sulfite reductase  NADPH2 (SULR_1), EC 1.8.1.2
   3 H2O + Hydrogen sulfide + 3 Nicotinamide adenine dinucleotide phosphate -> 4 H+ + 3 Nicotinamide adenine dinucleotide phosphate - reduced + Sulfite  (cytosol)
   Genes: cysI or cysJ

Aminosugars metabolism
1. UDP N acetylglucosamine 4 epimerase (UAG4E), EC 5.1.3.7, 5.1.3.2
   UDP-N-acetyl-D-glucosamine -> UDP N acetyl D galactosamine  (cytosol)
   Genes: ytcB or galE Closed in the default model.